One subsystem of AGORA 1.03 Gordonia rubripertincta NBRC 101908, a genome-scale metabolic model of Gordonia rubripertincta NBRC 101908: 12 reactions and 15 genes.

1. adenylsuccinate lyase, EC 4.3.2.2
   N6-(1,2-Dicarboxyethyl)-AMP <-> AMP + Fumarate  (cytosol)
   Genes: 1077975.4.peg.4629

2. adenylosuccinate lyase, EC 4.3.2.2
   (S)-2-[5-Amino-1-(5-phospho-D-ribosyl)imidazole-4-carboxamido]succinate <-> 5-Amino-1-(5-Phospho-D-ribosyl)imidazole-4-carboxamide + Fumarate  (cytosol)
   Genes: 1077975.4.peg.4629

3. Phosphoribosylaminoimidazolecarboxamide Formyltransferase, EC 2.1.2.3
   10-Formyltetrahydrofolate + 5-Amino-1-(5-Phospho-D-ribosyl)imidazole-4-carboxamide <-> 5-Formamido-1-(5-phospho-D-ribosyl)imidazole-4-carboxamide + 5,6,7,8-Tetrahydrofolate  (cytosol)
   Genes: 1077975.4.peg.4601

4. IMP Cyclohydrolase, EC 2.1.2.3, 3.5.4.10
   H2O + IMP <-> 5-Formamido-1-(5-phospho-D-ribosyl)imidazole-4-carboxamide  (cytosol)
   Genes: 1077975.4.peg.4601

5. Glutamine Phosphoribosyldiphosphate Amidotransferase, EC 2.4.2.14
   L-glutamine + H2O + 5-Phospho-alpha-D-ribose 1-diphosphate -> L-glutamate(1-) + Diphosphate + 5-Phospho-beta-D-ribosylamine  (cytosol)
   Genes: 1077975.4.peg.332

6. phosphoribosylglycinamide synthetase
   ATP + Glycine + 5-Phospho-beta-D-ribosylamine -> ADP + N1-(5-Phospho-D-ribosyl)glycinamide + H+ + phosphate  (cytosol)
   Genes: 1077975.4.peg.4622

7. phosphoribosylglycinamide formyltransferase, irreversible
   10-Formyltetrahydrofolate + N1-(5-Phospho-D-ribosyl)glycinamide -> N2-Formyl-N1-(5-phospho-D-ribosyl)glycinamide + H+ + 5,6,7,8-Tetrahydrofolate  (cytosol)
   Genes: 1077975.4.peg.1686 or 1077975.4.peg.2116 or 1077975.4.peg.4600

8. Phosphoribosylformylglycinamidine Synthase, EC 6.3.5.3
   ATP + N2-Formyl-N1-(5-phospho-D-ribosyl)glycinamide + L-glutamine + H2O -> ADP + 2-(Formamido)-N1-(5-phospho-D-ribosyl)acetamidine + L-glutamate(1-) + H+ + phosphate  (cytosol)
   Genes: 1077975.4.peg.340 or 1077975.4.peg.4636 or 1077975.4.peg.4637

9. phosphoribosylaminoimidazole synthase, EC 6.3.3.1
   ATP + 2-(Formamido)-N1-(5-phospho-D-ribosyl)acetamidine -> ADP + 5-amino-1-(5-phospho-D-ribosyl)imidazole + 2 H+ + phosphate  (cytosol)
   Genes: 1077975.4.peg.331

10. Phosphoribosylaminoimidazole carboxylase
   5-amino-1-(5-phospho-D-ribosyl)imidazole + ATP + Bicarbonate -> 5-amino-1-(5-phospho-D-ribosyl)imidazole-4-carboxylate + ADP + H+ + phosphate  (cytosol)
   Genes: 1077975.4.peg.42 or 1077975.4.peg.43

11. phosphoribosylaminoimidazolesuccinocarboxamide synthase, EC 6.3.2.6
   5-amino-1-(5-phospho-D-ribosyl)imidazole-4-carboxylate + L-aspartate(1-) + ATP -> (S)-2-[5-Amino-1-(5-phospho-D-ribosyl)imidazole-4-carboxamido]succinate + ADP + H+ + phosphate  (cytosol)
   Genes: 1077975.4.peg.4631

12. GAR transformylase-T, EC 2.1.2, 2.1.2.-
   ATP + Formate + N1-(5-Phospho-D-ribosyl)glycinamide -> ADP + N2-Formyl-N1-(5-phospho-D-ribosyl)glycinamide + H+ + phosphate  (cytosol)
   Genes: g.23931.CDS.2109

Subsystem: Purine synthesis